A KEGG organism pathway
Organism: Synechocystis sp. PCC 6803 PCC-P (Prokaryotes > Bacteria > Cyanobacteriota > Synechocystis)
Projected from a reference pathway through KEGG orthologs, so not all of it need apply to this organism.

[Reaction sequence 1 (genes listed for only part of it)]
Step 1: 5-Phospho-alpha-D-ribose 1-diphosphate <=> 1-(5-Phospho-D-ribosyl)-ATP. 1-(5-Phospho-D-ribosyl)-ATP + Diphosphate <=> ATP + 5-Phospho-alpha-D-ribose 1-diphosphate (R01071, EC 2.4.2.17). Catalysed by ATP phosphoribosyltransferase: hisG (SYNPCCP_2890); ATP phosphoribosyltransferase regulatory subunit: hisS (SYNPCCP_2994).
Step 2: 1-(5-Phospho-D-ribosyl)-ATP => Phosphoribosyl-AMP. 1-(5-Phospho-D-ribosyl)-ATP + H2O <=> Phosphoribosyl-AMP + Diphosphate (R04035, EC 3.6.1.31). Catalysed by phosphoribosyl-AMP cyclohydrolase / phosphoribosyl-ATP pyrophosphohydrolase: hisI (SYNPCCP_3167).
Step 3: Phosphoribosyl-AMP => 5-(5-Phospho-D-ribosylaminoformimino)-1-(5-phosphoribosyl)-imidazole-4-carboxamide. Phosphoribosyl-AMP + H2O <=> 5-(5-Phospho-D-ribosylaminoformimino)-1-(5-phosphoribosyl)-imidazole-4-carboxamide (R04037, EC 3.5.4.19). Catalysed by phosphoribosyl-AMP cyclohydrolase / phosphoribosyl-ATP pyrophosphohydrolase: hisI.
Step 4: 5-(5-Phospho-D-ribosylaminoformimino)-1-(5-phosphoribosyl)-imidazole-4-carboxamide <=> N-(5'-Phospho-D-1'-ribulosylformimino)-5-amino-1-(5''-phospho-D-ribosyl)-4-imidazolecarboxamide (R04640, EC 5.3.1.16). Catalysed by phosphoribosylformimino-5-aminoimidazole carboxamide ribotide isomerase: hisA (SYNPCCP_2962).
Step 5: N-(5'-Phospho-D-1'-ribulosylformimino)-5-amino-1-(5''-phospho-D-ribosyl)-4-imidazolecarboxamide => D-erythro-1-(Imidazol-4-yl)glycerol 3-phosphate. N-(5'-Phospho-D-1'-ribulosylformimino)-5-amino-1-(5''-phospho-D-ribosyl)-4-imidazolecarboxamide + L-Glutamine <=> D-erythro-1-(Imidazol-4-yl)glycerol 3-phosphate + 1-(5'-Phosphoribosyl)-5-amino-4-imidazolecarboxamide + L-Glutamate (R04558, EC 4.3.2.10). Catalysed by imidazole glycerol-phosphate synthase subunit HisF: hisF (SYNPCCP_1616); imidazole glycerol-phosphate synthase subunit HisH: hisH (SYNPCCP_2594).
Step 6: D-erythro-1-(Imidazol-4-yl)glycerol 3-phosphate => 3-(Imidazol-4-yl)-2-oxopropyl phosphate. D-erythro-1-(Imidazol-4-yl)glycerol 3-phosphate <=> 3-(Imidazol-4-yl)-2-oxopropyl phosphate + H2O (R03457, EC 4.2.1.19). Catalysed by imidazoleglycerol-phosphate dehydratase: hisB (SYNPCCP_2607).
Step 7: 3-(Imidazol-4-yl)-2-oxopropyl phosphate <=> L-Histidinol phosphate. L-Histidinol phosphate + 2-Oxoglutarate <=> 3-(Imidazol-4-yl)-2-oxopropyl phosphate + L-Glutamate (R03243, EC 2.6.1.9). Catalysed by histidinol-phosphate aminotransferase: hisC (SYNPCCP_1284).
Step 8: L-Histidinol phosphate => L-Histidinol. Reaction R03013. No gene is listed for this step.
Step 9: L-Histidinol => L-Histidinal. L-Histidinol + NAD+ <=> L-Histidinal + NADH + H+ (R03012, EC 1.1.1.23). Catalysed by histidinol dehydrogenase: hisD (SYNPCCP_0504), hisD (SYNPCCP_0387).
Step 10: L-Histidinal => L-Histidine. L-Histidinal + H2O + NAD+ <=> L-Histidine + NADH + H+ (R01163, EC 1.1.1.23). Catalysed by histidinol dehydrogenase: hisD.

[Further reactions]
- L-Histidine => Hercynine. L-Histidine + 3 S-Adenosyl-L-methionine + H+ <=> Hercynine + 3 S-Adenosyl-L-homocysteine (R01169, EC 2.1.1.44). Catalysed by L-histidine Nalpha-methyltransferase: slr0865 (SYNPCCP_1234).
- Imidazole-4-acetaldehyde => Imidazole-4-acetate. Imidazole-4-acetaldehyde + NAD+ + H2O <=> Imidazole-4-acetate + NADH + H+ (R04065, EC 1.2.1.3). Catalysed by aldehyde dehydrogenase (NAD+): slr0091 (SYNPCCP_2600).
- N-Formyl-L-aspartate => L-Aspartate. N-Formyl-L-aspartate + H2O <=> Formate + L-Aspartate (R00526, EC 3.5.1.15). Catalysed by aspartoacylase: aspA (SYNPCCP_0662).

This pathway is Histidine metabolism - Synechocystis sp. PCC 6803 PCC-P.
KEGG pathway syq00340
Class: Metabolism > Amino acid metabolism
